# Cardiolipin Biosynthesis CL(22:5(7Z,10Z,13Z,16Z,19Z)/18:2(9Z,12Z)/14:0/18:4(6Z,9Z,12Z,15Z)) (SMP0325436)

Organism: Mus musculus
Category: Metabolite Pathway / Metabolic

## Summary
Cardiolipin (CL) is an important component of the inner mitochondrial membrane where it constitutes about 20% of the total lipid composition. It is essential for the optimal function of numerous enzymes that are involved in mitochondrial energy metabolism (Wikipedia). Cardiolipin biosynthesis occurs mainly in the mitochondria, but there also exists an alternative synthesis route for CDP-diacylglycerol that takes place in the endoplasmic reticulum. This second route may supplement this pathway. All membrane-localized enzymes are coloured dark green in the image. First, dihydroxyacetone phosphate (or glycerone phosphate) from glycolysis is used by the cytosolic enzyme glycerol-3-phosphate dehydrogenase [NAD(+)] to synthesize sn-glycerol 3-phosphate. Second, the mitochondrial outer membrane enzyme glycerol-3-phosphate acyltransferase esterifies an acyl-group to the sn-1 position of sn-glycerol 3-phosphate to form 1-acyl-sn-glycerol 3-phosphate (lysophosphatidic acid or LPA). Third, the enzyme 1-acyl-sn-glycerol-3-phosphate acyltransferase converts LPA into phosphatidic acid (PA or 1,2-diacyl-sn-glycerol 3-phosphate) by esterifying an acyl-group to the sn-2 position of the glycerol backbone. PA is then transferred to the inner mitochondrial membrane to continue cardiolipin synthesis. Fourth, magnesium-dependent phosphatidate cytidylyltransferase catalyzes the conversion of PA into CDP-diacylglycerol. Fifth, CDP-diacylglycerol--glycerol-3-phosphate 3-phosphatidyltransferase synthesizes phosphatidylglycerophosphate (PGP). Sixth, phosphatidylglycerophosphatase and protein-tyrosine phosphatase dephosphorylates PGP to form phosphatidylglycerol (PG). Last, cardiolipin synthase catalyzes the synthesis of cardiolipin by transferring a phosphatidyl group from a second CDP-diacylglycerol to PG. It requires a divalent metal cation cofactor.

## References
PMID 3027100, PMID 3755721, PMID 3015943, PMID 1721057, PMID 16682971, PMID 16141072